One subsystem of iCY1106_github_orig (zoey-rw/soil_microbe_GEMs), a genome-scale metabolic model of an organism or community that the file does not name: 110 reactions and 54 genes.

- H2O + ADP-D-ribose -> 2 H+ + adenosine 5'-monophosphate + d-ribose 5-phosphate in the cytoplasm. ADP-ribose diphosphatase (EC 3.6.1.13), encoded by MA-073-302.
- 5-phospho-alpha-d-ribose 1-diphosphate + adenine <-> adenosine 5'-monophosphate + diphosphate in the cytoplasm. Adenine phosphoribosyltransferase (EC 2.4.2.7), encoded by MA-139-294.
- H+ + H2O + adenosine 5'-monophosphate -> orthophosphate + adenosine in the cytoplasm. 5-nucleotidase (EC 3.1.3.5), encoded by MA-073-322.
- adenosine 5'-triphosphate + adenosine -> H+ + adenosine 5'-diphosphate + adenosine 5'-monophosphate in the cytoplasm. Adenosine kinase (EC 2.7.1.20), encoded by MA-297-533.
- adenosine 5'-triphosphate + l-aspartate + 1-(5-phospho-d-ribosyl)-5-amino-4-imidazolecarboxylate <-> H+ + adenosine 5'-diphosphate + orthophosphate + (2s)-2-[5-amino-1-(5-phospho-beta-d-ribosyl)imidazole-4-carboxamido]succinic acid in the cytoplasm. phosphoribosylaminoimidazolesuccinocarboxamide synthase (EC 6.3.2.6), encoded by MA-297-243.
- adenosine 5'-triphosphate + GDP C10H12N5O11P2 <-> adenosine 5'-diphosphate + GTP C10H12N5O14P3 in the cytoplasm. Nucleoside diphosphate kinase (EC 2.7.4.6), encoded by MA-120-261.
- adenosine 5'-triphosphate + 2'-deoxyguanosine 5'-phosphate <-> adenosine 5'-diphosphate + 2'-deoxyguanosine 5'-diphosphate in the cytoplasm. Guanylate kinase (EC 2.7.4.8), encoded by (MA-067-55) or (MA-139-347).
- adenosine 5'-triphosphate + H+ + guanosine 5'-phosphate <-> adenosine 5'-diphosphate + GDP C10H12N5O11P2 in the cytoplasm. Guanylate kinase (EC 2.7.4.8), encoded by MA-139-347.
- adenosine 5'-diphosphate + reduced thioredoxin -> H+ + H2O + oxidized thioredoxin + 2'-deoxyadenosine 5'-diphosphate in the cytoplasm. ribonucleoside-diphosphate reductase (EC 1.17.4.1), encoded by MA-120-138 and MA-055-211 and MA-128-69 and MA-323-58.
- adenosine 5'-triphosphate + H+ + 2'-deoxyadenosine 5'-diphosphate -> adenosine 5'-diphosphate + 2'-deoxyadenosine 5'-triphosphate in the cytoplasm. Nucleoside diphosphate kinase (EC 2.7.4.6), encoded by MA-120-261.
- 2 adenosine 5'-diphosphate <-> adenosine 5'-triphosphate + H+ + adenosine 5'-monophosphate in the cytoplasm. Adenylate kinase (EC 2.7.4.3), encoded by (MA-072-330) or (MA-334-247).
- adenosine 5'-triphosphate + H2O + l-glutamine + xanthosine 5'-phosphate <-> 2 H+ + adenosine 5'-monophosphate + diphosphate + l-glutamate + guanosine 5'-phosphate in the cytoplasm. GMP synthase (EC 6.3.5.2), encoded by (MA-153-253) or (MA-101-532).
- H+ + H2O + adenosine 5'-monophosphate -> ammonia + IMP in the cytoplasm. AMP deaminase (EC 3.5.4.6), encoded by MA-189-431.
- H+ + H2O + IMP -> orthophosphate + inosine in the cytoplasm. 5-nucleotidase (EC 3.1.3.5), encoded by MA-073-322.
- orthophosphate + inosine -> H+ + d-ribose 1-phosphate + hypoxanthine in the cytoplasm. purine-nucleoside phosphorylase (EC 2.4.2.1), encoded by (MA-173-30) or (MA-162-7).
- orthophosphate + deoxyinosine <-> H+ + 2-deoxy-d-ribose 1-phosphate + hypoxanthine in the cytoplasm. purine-nucleoside phosphorylase (EC 2.4.2.1), encoded by (MA-173-30) or (MA-162-7).
- orthophosphate + 2'-deoxyadenosine <-> H+ + 2-deoxy-d-ribose 1-phosphate + adenine in the cytoplasm. purine-nucleoside phosphorylase (EC 2.4.2.1), encoded by (MA-173-30) or (MA-162-7).
- H+ + 2-deoxy-d-ribose 1-phosphate + guanine <-> orthophosphate + deoxyguanosine in the cytoplasm. purine-nucleoside phosphorylase (EC 2.4.2.1), encoded by (MA-173-30) or (MA-162-7).
- orthophosphate + deoxyguanosine <-> H+ + H2O + 2'-deoxyguanosine 5'-phosphate in the cytoplasm. 5-nucleotidase (EC 3.1.3.5), encoded by (MA-073-322) or (MA-317-43).
- 5-phospho-alpha-d-ribose 1-diphosphate + hypoxanthine -> diphosphate + IMP in the cytoplasm. Hypoxanthine phosphoribosyltransferase (EC 2.4.2.8), encoded by MA-090-8.
- H2O + nad+ + IMP -> H+ + NADH + xanthosine 5'-phosphate in the cytoplasm. IMP dehydrogenase (EC 1.1.1.205), encoded by MA-213-65.
- H+ + H2O + xanthosine 5'-phosphate -> orthophosphate + xanthosine in the cytoplasm. 5-nucleotidase (EC 3.1.3.5), encoded by MA-073-322.
- orthophosphate + xanthosine <-> H+ + d-ribose 1-phosphate + xanthine in the cytoplasm. purine-nucleoside phosphorylase (EC 2.4.2.1), encoded by (MA-173-30) or (MA-162-7).
- orthophosphate + guanosine <-> H+ + d-ribose 1-phosphate + guanine in the cytoplasm. purine-nucleoside phosphorylase (EC 2.4.2.1), encoded by (MA-173-30) or (MA-162-7).
- H+ + H2O + guanine -> ammonia + xanthine in the cytoplasm. guanine deaminase (EC 3.5.4.3), encoded by MA-139-151.
- H2O + nad+ + xanthine -> H+ + NADH + urate;uric acid in the cytoplasm. xanthine dehydrogenase (EC 1.17.1.4), encoded by MA-326-86.
- H2O + oxygen + urate;uric acid -> hydrogen peroxide + 5-hydroxyisourate in the cytoplasm. urate oxidase (EC 1.7.3.3), encoded by (MA-073-134) or (MA-139-57).
- H2O + oxygen + xanthine -> hydrogen peroxide + urate;uric acid in the cytoplasm. xanthine oxidase (EC 1.17.3.2), encoded by MA-326-86.
- 5-phospho-alpha-d-ribose 1-diphosphate + guanine <-> diphosphate + guanosine 5'-phosphate in the cytoplasm. adenine phosphoribosyltransferase/Hypoxanthine phosphoribosyltransferase (EC 2.4.2.7, 2.4.2.8), encoded by (MA-139-294) or (MA-090-8).
- H+ + H2O + guanosine 5'-phosphate -> orthophosphate + guanosine in the cytoplasm. 5-nucleotidase (EC 3.1.3.5), encoded by MA-073-322.
- H+ + GTP C10H12N5O14P3 + guanosine 5'-phosphate -> H2O + P1,P4-Bis(5-guanosyl) tetraphosphate in the cytoplasm. bis(5-nucleosyl)-tetraphosphatase (asymmetrical) (EC 3.6.1.17), encoded by MA-184-344.
- H+ + H2O + guanosine 5'-phosphate -> orthophosphate + guanosine in the cytoplasm. 5-nucleotidase (EC 3.1.3.5), encoded by (MA-073-322) or (MA-317-43).
- H2O + P1,P4-Bis(5'-xanthosyl) tetraphosphate <-> 2 H+ + xanthosine 5'-phosphate + xanthosine 5'-triphosphate in the cytoplasm. bis(5-nucleosyl)-tetraphosphatase (asymmetrical) (EC 3.6.1.17), encoded by MA-184-344.
- H2O + xanthosine 5'-triphosphate -> diphosphate + xanthosine 5'-phosphate in the cytoplasm. dITP/XTP pyrophosphatase (EC 3.6.1.19), encoded by MA-326-43.
- 1-(5'-phosphoribosyl)-5-formamido-4-imidazolecarboxamide <-> H2O + IMP in the cytoplasm. 5-aminoimidazole-4-carboxamide ribonucleotide (AICAR) transformylase / IMP cyclohydrolase (EC 3.5.4.10), encoded by MA-072-90.
- H2O + nad+ + hypoxanthine -> H+ + NADH + xanthine in the cytoplasm. Xanthine dehydrogenase (EC 1.17.1.4), encoded by MA-326-86.
- H2O + oxygen + hypoxanthine -> hydrogen peroxide + xanthine in the cytoplasm. xanthine oxidase (EC 1.17.3.2), encoded by MA-326-86.
- H2O + P1,P3-Bis(5'-adenosyl) triphosphate <-> H+ + adenosine 5'-diphosphate + adenosine 5'-monophosphate in the cytoplasm. bis(5-adenosyl)-triphosphatase (EC 3.6.1.29), encoded by MA-334-163.
- adenosine 5'-triphosphate + 2'-deoxyadenosine 5'-phosphate <-> adenosine 5'-diphosphate + 2'-deoxyadenosine 5'-diphosphate in the cytoplasm. adenylate kinase (EC 2.7.4.3), encoded by (MA-072-330) or (MA-334-247).
- adenosine 5'-triphosphate + adenosine 5'-diphosphate <-> orthophosphate + P(1),P(4)-bis(5-adenosyl) tetraphosphate in the cytoplasm. ATP adenylyltransferase (EC 2.7.7.53), encoded by MA-139-86.
- H2O + P(1),P(4)-bis(5-adenosyl) tetraphosphate -> adenosine 5'-triphosphate + H+ + adenosine 5'-monophosphate in the cytoplasm. bis(5-nucleosyl)-tetraphosphatase (asymmetrical) (EC 3.6.1.17), encoded by MA-184-344.
- adenosine 5'-triphosphate + glycine + 5-phospho-d-ribosylamine -> adenosine 5'-diphosphate + orthophosphate + 5'-phosphoribosylglycinamide in the cytoplasm. phosphoribosylamine-glycine ligase (EC 6.3.4.13), encoded by MA-153-584.
- 5'-phosphoribosylglycinamide + 10-formyltetrahydrofolate -> H+ + tetrahydrofolate + 5'-phosphoribosyl-n-formylglycinamide in the cytoplasm. Phosphoribosylglycinamide formyltransferase (EC 2.1.2.2), encoded by MA-120-398.
- adenosine 5'-triphosphate + H2O + l-glutamine + 5'-phosphoribosyl-n-formylglycinamide -> adenosine 5'-diphosphate + orthophosphate + l-glutamate + 2-formamido-n(1)-(5-phospho-d-ribosyl)acetamidine in the cytoplasm. phosphoribosylformylglycinamidine synthase (EC 6.3.5.3), encoded by MA-320-114.
- adenosine 5'-triphosphate + 2-formamido-n(1)-(5-phospho-d-ribosyl)acetamidine -> adenosine 5'-diphosphate + orthophosphate + 5-amino-1-(5-phospho-d-ribosyl)imidazole in the cytoplasm. phosphoribosylformylglycinamidine cyclo-ligase (EC 6.3.3.1), encoded by MA-153-584.
- H+ + 1-(5-phospho-d-ribosyl)-5-amino-4-imidazolecarboxylate <-> CO2 + 5-amino-1-(5-phospho-d-ribosyl)imidazole in the cytoplasm. phosphoribosylaminoimidazole carboxylase (EC 4.1.1.21), encoded by MA-268-29.
- adenosine 5'-triphosphate + CDP C9H12N3O11P2 -> adenosine 5'-diphosphate + CTP C9H12N3O14P3 in the cytoplasm. Nucleoside diphosphate kinase (EC 2.7.4.6), encoded by MA-120-261.
- adenosine 5'-triphosphate + 2'-deoxycytidine 5'-diphosphate -> adenosine 5'-diphosphate + 2'-deoxycytidine 5'-triphosphate in the cytoplasm. Nucleoside diphosphate kinase (EC 2.7.4.6), encoded by MA-120-261.
- adenosine 5'-triphosphate + 2'-deoxyguanosine 5'-diphosphate -> adenosine 5'-diphosphate + 2'-deoxyguanosine 5'-triphosphate in the cytoplasm. Nucleoside diphosphate kinase (EC 2.7.4.6), encoded by MA-120-261.
- H2O + 2'-deoxyguanosine 5'-triphosphate -> diphosphate + 2'-deoxyguanosine 5'-phosphate in the cytoplasm. dITP/XTP pyrophosphatase (EC 3.6.1.19), encoded by MA-326-43.
- adenosine 5'-triphosphate + deoxythymidine 5'-diphosphate -> adenosine 5'-diphosphate + deoxythymidine 5'-triphosphate in the cytoplasm. Nucleoside diphosphate kinase (EC 2.7.4.6), encoded by MA-120-261.
- adenosine 5'-triphosphate + 2'-deoxyuridine 5'-diphosphate -> adenosine 5'-diphosphate + 2'-deoxyuridine 5'-triphosphate in the cytoplasm. nucleoside-diphosphate kinase (EC 2.7.4.6), encoded by MA-120-261.
- adenosine 5'-triphosphate + IDP C10H11N4O11P2 -> adenosine 5'-diphosphate + inosine triphosphate in the cytoplasm. Nucleoside diphosphate kinase (EC 2.7.4.6), encoded by MA-120-261.
- H2O + inosine triphosphate -> H+ + diphosphate + IMP in the cytoplasm. dITP/XTP pyrophosphatase (EC 3.6.1.19), encoded by MA-326-43.
- adenosine 5'-triphosphate + UDP C9H11N2O12P2 -> H+ + adenosine 5'-diphosphate + uridine 5'-triphosphate in the cytoplasm. Nucleoside diphosphate kinase (EC 2.7.4.6), encoded by MA-120-261.
- H2O + P1,P4-Bis(5'-uridyl) tetraphosphate <-> H+ + uridine 5'-triphosphate + uridine 5'-monophosphate in the cytoplasm. bis(5-nucleosyl)-tetraphosphatase (asymmetrical) (EC 3.6.1.17), encoded by MA-184-344.
- H+ + H2O + uridine 5'-monophosphate -> orthophosphate + uridine in the cytoplasm. 5-nucleotidase (EC 3.1.3.5), encoded by MA-073-322.
- adenosine 5'-triphosphate -> diphosphate + cyclic-AMP in the cytoplasm. Adenylate cyclase (EC 4.6.1.1), encoded by (MA-189-7) or (MA-320-194) or (MA-139-7).
- H2O + cyclic-AMP -> H+ + adenosine 5'-monophosphate in the cytoplasm. 3,5-cyclic-nucleotide phosphodiesterase (EC 3.1.4.17), encoded by MA-210-100.
- adenosine 5'-triphosphate + 5'-adenylyl sulfate -> H+ + adenosine 5'-diphosphate + 3'-phospho-5'-adenylyl sulfate in the cytoplasm. ATP adenylyltransferase (EC 2.7.1.25), encoded by MA-120-365.
- H2O + 3'-phospho-5'-adenylyl sulfate -> H+ + sulfate + adenosine 3',5'-bisphosphate in the cytoplasm. adenosine 3,5-bisphosphate,sulfite:oxidized-thioredoxin oxidoreductase (EC 3.6.1.9), no gene assigned.
- (2s)-2-[5-amino-1-(5-phospho-beta-d-ribosyl)imidazole-4-carboxamido]succinic acid <-> fumarate + 5-amino-1-(5-phospho-d-ribosyl)imidazole-4-carboxamide in the cytoplasm. adenylosuccinate lyase (EC 4.3.2.2), encoded by MA-213-539.
- 5-amino-1-(5-phospho-d-ribosyl)imidazole-4-carboxamide + 10-formyltetrahydrofolate -> tetrahydrofolate + 1-(5'-phosphoribosyl)-5-formamido-4-imidazolecarboxamide in the cytoplasm. phosphoribosylaminoimidazolecarboxamide formyltransferase (EC 2.1.2.3), encoded by MA-072-90.
- H+ + H2O + adenosine -> ammonia + inosine in the cytoplasm. Adenosine deaminase (EC 3.5.4.4), encoded by MA-334-459.
- H2O + H+ + 2'-deoxyguanosine 5'-phosphate -> orthophosphate + deoxyguanosine in the extracellular. 5-nucleotidase (EC 3.1.3.5), encoded by (MA-317-43) or (MA-073-322).
- H2O + H+ + deoxythymidine 5'-phosphate -> orthophosphate + thymidine in the extracellular. 5-nucleotidase (EC 3.1.3.5), encoded by (MA-317-43) or (MA-073-322).
- H2O + H+ + IMP -> orthophosphate + inosine in the extracellular. 5-nucleotidase (EC 3.1.3.5), encoded by (MA-317-43) or (MA-073-322).
- H2O + H+ + uridine 5'-monophosphate -> orthophosphate + uridine in the extracellular. 5-nucleotidase (EC 3.1.3.5), encoded by (MA-317-43) or (MA-073-322).
- H2O + H+ + xanthosine 5'-phosphate -> orthophosphate + xanthosine in the extracellular. 5-nucleotidase (EC 3.1.3.5), encoded by (MA-317-43) or (MA-073-322).
- H+ + H2O + deoxythymidine 5'-phosphate -> orthophosphate + thymidine in the cytoplasm. 5-nucleotidase (EC 3.1.3.5), encoded by MA-073-322.
- H+ + H2O + 2'-deoxyadenosine 5'-phosphate -> orthophosphate + 2'-deoxyadenosine in the cytoplasm. 5-nucleotidase (EC 3.1.3.5), encoded by MA-073-322.
- H2O + H+ + 2'-deoxyadenosine 5'-phosphate -> orthophosphate + 2'-deoxyadenosine in the extracellular. 5-nucleotidase (EC 3.1.3.5), encoded by (MA-317-43) or (MA-073-322).
- orthophosphate + deoxyuridine -> H+ + 2-deoxy-d-ribose 1-phosphate + uracil in the cytoplasm. Purine-nucleoside phosphorylase (EC 2.4.2.1), encoded by (MA-173-30) or (MA-162-7).
- nad+ + H2O + IMP -> NADH + H+ + xanthosine 5'-phosphate in the mitochondrion. IMP dehydrogenase (EC 1.1.1.205), encoded by MA-153-115.
- H2O + GTP C10H12N5O14P3 -> H+ + diphosphate + guanosine 5'-phosphate in the cytoplasm. dITP/XTP pyrophosphatase (EC 3.6.1.19), encoded by MA-326-43.
- H2O + 2'-deoxyinosine 5'-triphosphate -> H+ + diphosphate + 2'-deoxy-5'-inosinic acid in the cytoplasm. dITP/XTP pyrophosphatase (EC 3.6.1.19), encoded by MA-326-43.
- H2O + nad+ + hypoxanthine -> H+ + NADH + xanthine in the peroxisome. Xanthine dehydrogenase (EC 1.17.1.4), encoded by MA-326-86.
- H2O + nad+ + xanthine -> H+ + NADH + urate;uric acid in the peroxisome. xanthine dehydrogenase (EC 1.17.1.4), encoded by MA-326-86.
- H2O + oxygen + xanthine -> hydrogen peroxide + urate;uric acid in the peroxisome. xanthine oxidase (EC 1.17.3.2), encoded by MA-326-86.
- H2O + oxygen + hypoxanthine -> hydrogen peroxide + xanthine in the peroxisome. xanthine oxidase (EC 1.17.3.2), encoded by MA-326-86.
- H2O + adenosine 5'-triphosphate + xanthosine 5'-phosphate + l-glutamine <-> 2 H+ + guanosine 5'-phosphate + l-glutamate + adenosine 5'-monophosphate + diphosphate in the extracellular. GMP synthase (EC 6.3.5.2), encoded by MA-101-532.
- H2O + H+ + guanosine 5'-phosphate -> orthophosphate + guanosine in the extracellular. 5-nucleotidase (EC 3.1.3.5), encoded by (MA-317-43) or (MA-073-322).
- reduced thioredoxin + CDP C9H12N3O11P2 -> H+ + H2O + oxidized thioredoxin + 2'-deoxycytidine 5'-diphosphate in the cytoplasm. ribonucleoside-diphosphate reductase (EC 1.17.4.1), encoded by MA-120-138 and MA-055-211 and MA-128-69 and MA-323-58.
- GDP C10H12N5O11P2 + reduced thioredoxin -> H+ + H2O + oxidized thioredoxin + 2'-deoxyguanosine 5'-diphosphate in the cytoplasm. ribonucleoside-diphosphate reductase (EC 1.17.4.1), encoded by MA-120-138 and MA-055-211 and MA-128-69 and MA-323-58.
- H2O + guanosine 3'-diphosphate 5'-triphosphate <-> orthophosphate + guanosine 3',5'-bis(diphosphate) in the cytoplasm. exopolyphosphatase (EC 3.6.1.11), encoded by MA-055-320.
- H2O + 3',5'-cyclic CMP -> H+ + cytidine-5'-monophosphate in the cytoplasm. 3,5-cyclic-nucleotide phosphodiesterase (EC 3.1.4.17), encoded by MA-210-100.
- H2O [mitochondrion] + 5-hydroxyisourate [mitochondrion] -> H+ [cytoplasm] + 5-hydroxy-2-oxo-4-ureido-2,5-dihydro-1H imidazole-5-carboxylate [mitochondrion]. 5-hydroxyisourate hydrolase (EC 3.5.2.17), encoded by (MA-090-153) or (MA-297-210).
- H+ + 5-hydroxy-2-oxo-4-ureido-2,5-dihydro-1H imidazole-5-carboxylate -> CO2 + (R)-Allantoin in the cytoplasm. no ec, no gene assigned.
- (R)-Allantoin <-> (S)-Allantoin in the cytoplasm. unknown (EC 5.1.99.3), no gene assigned.
- H2O + (S)-Allantoin -> H+ + allantoate in the cytoplasm. Allantoinase (EC 3.5.2.5), encoded by MA-090-220.
- H2O + allantoate -> Urea + (S)-Ureidoglycolate in the cytoplasm. allantoicase (EC 3.5.3.4), encoded by (MA-055-146) or (MA-055-309) or (MA-112-133) or (MA-101-60).
- 2 H+ + H2O + (S)-Ureidoglycolate <-> CO2 + 2 ammonia + glyoxylate in the cytoplasm. ureidoglycolate hydrolase (EC 3.5.3.19), encoded by MA-189-214.
- GTP C10H12N5O14P3 -> diphosphate + 3',5'-cyclic GMP in the cytoplasm. Adenylate cyclase (EC 4.6.1.1), encoded by (MA-189-7) or (MA-320-194) or (MA-139-7).
- H2O + 3',5'-cyclic GMP -> H+ + guanosine 5'-phosphate in the cytoplasm. 3,5-cyclic-nucleotide phosphodiesterase (EC 3.1.4.17), encoded by MA-210-100.
- H+ + H2O + 5'-Deoxyadenosine -> ammonia + deoxyinosine in the cytoplasm. Adenosine deaminase (EC 3.5.4.4), encoded by MA-334-459.
- H2O + GTP C10H12N5O14P3 -> orthophosphate + GDP C10H12N5O11P2 in the cytoplasm. Transmembrane GTPase, encoded by MA-055-62.
- adenosine 5'-triphosphate + CDP C9H12N3O11P2 -> adenosine 5'-diphosphate + CTP C9H12N3O14P3 in the mitochondrion. Nucleoside diphosphate kinase (EC 2.7.4.6), encoded by MA-297-445.
- adenosine 5'-triphosphate + 2'-deoxyguanosine 5'-phosphate <-> adenosine 5'-diphosphate + 2'-deoxyguanosine 5'-diphosphate in the mitochondrion. Guanylate kinase (EC 2.7.4.8), encoded by MA-067-55.
- adenosine 5'-triphosphate + H+ + guanosine 5'-phosphate <-> adenosine 5'-diphosphate + GDP C10H12N5O11P2 in the mitochondrion. Guanylate kinase (EC 2.7.4.8), encoded by MA-067-55.
- 2 adenosine 5'-diphosphate <-> adenosine 5'-triphosphate + adenosine 5'-monophosphate + H+ in the mitochondrion. Adenylate kinase (EC 2.7.4.3), encoded by MA-072-330.
- adenosine 5'-triphosphate + H+ + 2'-deoxyadenosine 5'-diphosphate -> adenosine 5'-diphosphate + 2'-deoxyadenosine 5'-triphosphate in the mitochondrion. Nucleoside diphosphate kinase (EC 2.7.4.6), encoded by MA-297-445.
- adenosine 5'-triphosphate + 2'-deoxyadenosine 5'-phosphate <-> adenosine 5'-diphosphate + 2'-deoxyadenosine 5'-diphosphate in the mitochondrion. adenylate kinase (EC 2.7.4.3), encoded by MA-072-330.
- adenosine 5'-triphosphate + 2'-deoxycytidine 5'-diphosphate -> adenosine 5'-diphosphate + 2'-deoxycytidine 5'-triphosphate in the mitochondrion. Nucleoside diphosphate kinase (EC 2.7.4.6), encoded by MA-297-445.
- adenosine 5'-triphosphate + 2'-deoxyguanosine 5'-diphosphate -> adenosine 5'-diphosphate + 2'-deoxyguanosine 5'-triphosphate in the mitochondrion. Nucleoside diphosphate kinase (EC 2.7.4.6), encoded by MA-297-445.
- adenosine 5'-triphosphate + deoxythymidine 5'-diphosphate -> adenosine 5'-diphosphate + deoxythymidine 5'-triphosphate in the mitochondrion. Nucleoside diphosphate kinase (EC 2.7.4.6), encoded by MA-297-445.
- adenosine 5'-triphosphate + 2'-deoxyuridine 5'-diphosphate -> adenosine 5'-diphosphate + 2'-deoxyuridine 5'-triphosphate in the mitochondrion. nucleoside-diphosphate kinase (EC 2.7.4.6), encoded by MA-297-445.
- adenosine 5'-triphosphate + GDP C10H12N5O11P2 -> adenosine 5'-diphosphate + GTP C10H12N5O14P3 in the mitochondrion. Nucleoside diphosphate kinase (EC 2.7.4.6), encoded by MA-297-445.
- adenosine 5'-triphosphate + IDP C10H11N4O11P2 -> adenosine 5'-diphosphate + inosine triphosphate in the mitochondrion. Nucleoside diphosphate kinase (EC 2.7.4.6), encoded by MA-297-445.
- adenosine 5'-triphosphate + UDP C9H11N2O12P2 -> adenosine 5'-diphosphate + uridine 5'-triphosphate in the mitochondrion. Nucleoside diphosphate kinase (EC 2.7.4.6), encoded by MA-297-445.
- adenosine 5'-triphosphate + 5'-adenylyl sulfate -> H+ + adenosine 5'-diphosphate + 3'-phospho-5'-adenylyl sulfate in the mitochondrion. ATP adenylyltransferase (EC 2.7.1.25), encoded by MA-120-365.

Genes: MA-073-302, MA-153-584, MA-120-398, MA-320-114, MA-268-29, MA-297-243, MA-213-539, MA-072-90, MA-139-294, MA-317-43, MA-073-322, MA-173-30, MA-162-7, MA-090-8, MA-153-115, MA-213-65, MA-120-261, MA-297-445, MA-326-43, MA-326-86, MA-184-344, MA-153-253, MA-101-532, MA-139-151, MA-067-55, MA-139-347, MA-120-138, MA-055-211, MA-128-69, MA-323-58, MA-055-320, MA-189-7, MA-320-194, MA-139-7, MA-210-100, MA-189-431, MA-297-533, MA-072-330, MA-334-247, MA-334-163, MA-139-86, MA-120-365, MA-073-134, MA-139-57, MA-090-153, MA-297-210, MA-090-220, MA-055-146, MA-055-309, MA-112-133, MA-101-60, MA-189-214, MA-334-459, MA-055-62

Subsystem: Nucleotide Metabolism:Purine metabolism